Pathway: Homologous recombination - Pseudomonas putida H8234
KEGG pathway pput03440
Organism: Pseudomonas putida H8234 (Prokaryotes > Bacteria > other Gammaproteobacteria > Pseudomonas)
Derived from the reference map by orthology, which does not show that the pathway is active here.
Class: Genetic Information Processing > Replication and repair

## Genes
  L483_05265: ssDNA exonuclease RecJ [K07462; EC 3.1.-.-]
  L483_02495: single-stranded DNA-binding protein [K03111]
  L483_11970: single-stranded DNA-binding protein [K03111]
  L483_20560: single-stranded DNA-binding protein [K03111]
  L483_22095: single-stranded DNA-binding protein [K03111]
  L483_32295: recombinase RecF [K03629]
  L483_26265: DNA repair protein RecO [K03584]
  recR (L483_23660): recombinase RecR [K06187]
  recA (L483_05720): recombinase RecA [K03553]
  L483_00255: DNA polymerase I [K02335; EC 2.7.7.7]
  ruvA (L483_25345): Holliday junction DNA helicase RuvA [K03550]
  ruvB (L483_25340): Holliday junction DNA helicase RuvB [K03551; EC 5.6.2.4]
  ruvC (L483_25350): Holliday junction resolvase [K01159; EC 3.1.21.10]
  L483_15265: hypothetical protein [K03655; EC 5.6.2.4]
  L483_31690: ATP-dependent DNA helicase RecG [K03655; EC 5.6.2.4]
  L483_27890: exodeoxyribonuclease V subunit beta [K03582; EC 3.1.11.5]
  L483_27895: exodeoxyribonuclease V subunit gamma [K03583; EC 3.1.11.5]
  L483_27885: exodeoxyribonuclease V subunit alpha [K03581; EC 3.1.11.5]
  dnaE (L483_05615): DNA polymerase III subunit alpha [K02337; EC 2.7.7.7]
  L483_32290: DNA polymerase III subunit beta [K02338; EC 2.7.7.7]
  L483_23670: DNA polymerase III subunit gamma/tau [K02343; EC 2.7.7.7]
  L483_29120: DNA polymerase III subunit delta [K02340; EC 2.7.7.7]
  L483_07120: DNA polymerase III subunit delta' [K02341; EC 2.7.7.7]
  L483_01805: DNA polymerase III subunit epsilon [K02342; EC 2.7.7.7]
  L483_23050: DNA polymerase III subunit epsilon [K02342; EC 2.7.7.7]
  L483_28950: DNA polymerase III subunit epsilon [K02342; EC 2.7.7.7]
  L483_04765: DNA polymerase III subunit chi [K02339; EC 2.7.7.7]
  L483_30585: primosome assembly protein PriA [K04066; EC 5.6.2.4]
